4B03 (sirno/niche_expansion_data): NAD Metabolism
Organism: an organism or community that the file does not name
4 reactions and 2 genes.
The model file names no subsystems; reactions are grouped by the subsystem or pathway that their identifiers have in BiGG, VMH, KEGG or MetaCyc, so a group may be only a fragment of its pathway.

- ATP + Deamino-NAD+ + L-Glutamine + H2O → AMP + L-Glutamate + H+ + NAD+ + Diphosphate in the cytosol. Nicotinate-mononucleotide adenylyltransferase (EC 6.3.5.1), encoded by SEED_fig_6666666_336698_peg_3242.
- H2O + NMN → Phosphate + N Ribosylnicotinamide C11H15N2O5 in the cytosol. Nicotinamide ribonucleotide phosphohydrolase (EC 3.1.3.5), encoded by SEED_fig_6666666_336698_peg_165.
- ATP + Nicotinate D-ribonucleoside → ADP + H+ + Nicotinate D-ribonucleotide in the cytosol. Nicotinate D-ribonucleotide synthase (ATP) (EC 2.7.1.173), encoded by SEED_fig_6666666_336698_peg_165.
- H2O + Nicotinate D-ribonucleotide → Phosphate + Nicotinate D-ribonucleoside in the cytosol. 5'-nucleotidase (EC 3.1.3.5), no gene assigned.